modelSCE_BGL (edkerk/pcSecYeastSpecies): Reactions with no subsystem (part 22 of 132)
Organism: Saccharomyces cerevisiae S288C
21256 reactions and 874 genes.

3881. PI 3-P phosphatase (1-18:1, 2-18:1), cytoplasm (r_3127_3)
   H2O + 1-phosphatidyl-1D-myo-inositol 3-phosphate (1-18:1, 2-18:1) => phosphate + 1-phosphatidyl-1D-myo-inositol (1-18:1, 2-18:1)  (cytoplasm)
   Genes: INP53

3882. PI 3,5-P2 phosphatase (1-18:1, 2-18:1), cytoplasm (r_3191_2)
   H2O + 1-phosphatidyl-1D-myo-inositol 3,5-bisphosphate (1-18:1, 2-18:1) => phosphate + 1-phosphatidyl-1D-myo-inositol 3-phosphate (1-18:1, 2-18:1)  (cytoplasm)
   Genes: INP53

3883. PI 4,5-P2 phosphatase (1-16:0, 2-16:1), cytoplasm (r_3200_1)
   H2O + 1-phosphatidyl-1D-myo-inositol 4,5-bisphosphate (1-16:0, 2-16:1) => phosphate + 1-phosphatidyl-1D-myo-inositol 4-phosphate (1-16:0, 2-16:1)  (cytoplasm)
   Genes: INP51

3884. PI 4-P phosphatase (1-16:0, 2-16:1), cytoplasm (r_3152_1)
   H2O + 1-phosphatidyl-1D-myo-inositol 4-phosphate (1-16:0, 2-16:1) => phosphate + 1-phosphatidyl-1D-myo-inositol (1-16:0, 2-16:1)  (cytoplasm)
   Genes: INP52

3885. PI 4-P phosphatase (1-16:0, 2-16:1), cytoplasm (r_3152_2)
   H2O + 1-phosphatidyl-1D-myo-inositol 4-phosphate (1-16:0, 2-16:1) => phosphate + 1-phosphatidyl-1D-myo-inositol (1-16:0, 2-16:1)  (cytoplasm)
   Genes: INP53

3886. PI 4,5-P2 phosphatase (1-16:0, 2-16:1), cytoplasm (r_3200_2)
   H2O + 1-phosphatidyl-1D-myo-inositol 4,5-bisphosphate (1-16:0, 2-16:1) => phosphate + 1-phosphatidyl-1D-myo-inositol 4-phosphate (1-16:0, 2-16:1)  (cytoplasm)
   Genes: INP52

3887. PI 4,5-P2 phosphatase (1-16:0, 2-16:1), cytoplasm (r_3200_3)
   H2O + 1-phosphatidyl-1D-myo-inositol 4,5-bisphosphate (1-16:0, 2-16:1) => phosphate + 1-phosphatidyl-1D-myo-inositol 4-phosphate (1-16:0, 2-16:1)  (cytoplasm)
   Genes: INP53

3888. PI 4,5-P2 phosphatase (1-16:1, 2-16:1), cytoplasm (r_3201_1)
   H2O + 1-phosphatidyl-1D-myo-inositol 4,5-bisphosphate (1-16:1, 2-16:1) => phosphate + 1-phosphatidyl-1D-myo-inositol 4-phosphate (1-16:1, 2-16:1)  (cytoplasm)
   Genes: INP51

3889. PI 4-P phosphatase (1-16:1, 2-16:1), cytoplasm (r_3153_1)
   H2O + 1-phosphatidyl-1D-myo-inositol 4-phosphate (1-16:1, 2-16:1) => phosphate + 1-phosphatidyl-1D-myo-inositol (1-16:1, 2-16:1)  (cytoplasm)
   Genes: INP52

3890. PI 4-P phosphatase (1-16:1, 2-16:1), cytoplasm (r_3153_2)
   H2O + 1-phosphatidyl-1D-myo-inositol 4-phosphate (1-16:1, 2-16:1) => phosphate + 1-phosphatidyl-1D-myo-inositol (1-16:1, 2-16:1)  (cytoplasm)
   Genes: INP53

3891. PI 4,5-P2 phosphatase (1-16:1, 2-16:1), cytoplasm (r_3201_2)
   H2O + 1-phosphatidyl-1D-myo-inositol 4,5-bisphosphate (1-16:1, 2-16:1) => phosphate + 1-phosphatidyl-1D-myo-inositol 4-phosphate (1-16:1, 2-16:1)  (cytoplasm)
   Genes: INP52

3892. PI 4,5-P2 phosphatase (1-16:1, 2-16:1), cytoplasm (r_3201_3)
   H2O + 1-phosphatidyl-1D-myo-inositol 4,5-bisphosphate (1-16:1, 2-16:1) => phosphate + 1-phosphatidyl-1D-myo-inositol 4-phosphate (1-16:1, 2-16:1)  (cytoplasm)
   Genes: INP53

3893. PI 4,5-P2 phosphatase (1-18:0, 2-16:1), cytoplasm (r_3202_1)
   H2O + 1-phosphatidyl-1D-myo-inositol 4,5-bisphosphate (1-18:0, 2-16:1) => phosphate + 1-phosphatidyl-1D-myo-inositol 4-phosphate (1-18:0, 2-16:1)  (cytoplasm)
   Genes: INP51

3894. PI 4-P phosphatase (1-18:0, 2-16:1), cytoplasm (r_3154_1)
   H2O + 1-phosphatidyl-1D-myo-inositol 4-phosphate (1-18:0, 2-16:1) => phosphate + 1-phosphatidyl-1D-myo-inositol (1-18:0, 2-16:1)  (cytoplasm)
   Genes: INP52

3895. PI 4-P phosphatase (1-18:0, 2-16:1), cytoplasm (r_3154_2)
   H2O + 1-phosphatidyl-1D-myo-inositol 4-phosphate (1-18:0, 2-16:1) => phosphate + 1-phosphatidyl-1D-myo-inositol (1-18:0, 2-16:1)  (cytoplasm)
   Genes: INP53

3896. PI 4,5-P2 phosphatase (1-18:0, 2-16:1), cytoplasm (r_3202_2)
   H2O + 1-phosphatidyl-1D-myo-inositol 4,5-bisphosphate (1-18:0, 2-16:1) => phosphate + 1-phosphatidyl-1D-myo-inositol 4-phosphate (1-18:0, 2-16:1)  (cytoplasm)
   Genes: INP52

3897. PI 4,5-P2 phosphatase (1-18:0, 2-16:1), cytoplasm (r_3202_3)
   H2O + 1-phosphatidyl-1D-myo-inositol 4,5-bisphosphate (1-18:0, 2-16:1) => phosphate + 1-phosphatidyl-1D-myo-inositol 4-phosphate (1-18:0, 2-16:1)  (cytoplasm)
   Genes: INP53

3898. PI 4,5-P2 phosphatase (1-18:1, 2-16:1), cytoplasm (r_3203_1)
   H2O + 1-phosphatidyl-1D-myo-inositol 4,5-bisphosphate (1-18:1, 2-16:1) => phosphate + 1-phosphatidyl-1D-myo-inositol 4-phosphate (1-18:1, 2-16:1)  (cytoplasm)
   Genes: INP51

3899. PI 4-P phosphatase (1-18:1, 2-16:1), cytoplasm (r_3155_1)
   H2O + 1-phosphatidyl-1D-myo-inositol 4-phosphate (1-18:1, 2-16:1) => phosphate + 1-phosphatidyl-1D-myo-inositol (1-18:1, 2-16:1)  (cytoplasm)
   Genes: INP52

3900. PI 4-P phosphatase (1-18:1, 2-16:1), cytoplasm (r_3155_2)
   H2O + 1-phosphatidyl-1D-myo-inositol 4-phosphate (1-18:1, 2-16:1) => phosphate + 1-phosphatidyl-1D-myo-inositol (1-18:1, 2-16:1)  (cytoplasm)
   Genes: INP53

3901. PI 4,5-P2 phosphatase (1-18:1, 2-16:1), cytoplasm (r_3203_2)
   H2O + 1-phosphatidyl-1D-myo-inositol 4,5-bisphosphate (1-18:1, 2-16:1) => phosphate + 1-phosphatidyl-1D-myo-inositol 4-phosphate (1-18:1, 2-16:1)  (cytoplasm)
   Genes: INP52

3902. PI 4,5-P2 phosphatase (1-18:1, 2-16:1), cytoplasm (r_3203_3)
   H2O + 1-phosphatidyl-1D-myo-inositol 4,5-bisphosphate (1-18:1, 2-16:1) => phosphate + 1-phosphatidyl-1D-myo-inositol 4-phosphate (1-18:1, 2-16:1)  (cytoplasm)
   Genes: INP53

3903. PI 4,5-P2 phosphatase (1-16:0, 2-18:1), cytoplasm (r_3204_1)
   H2O + 1-phosphatidyl-1D-myo-inositol 4,5-bisphosphate (1-16:0, 2-18:1) => phosphate + 1-phosphatidyl-1D-myo-inositol 4-phosphate (1-16:0, 2-18:1)  (cytoplasm)
   Genes: INP51

3904. PI 4-P phosphatase (1-16:0, 2-18:1), cytoplasm (r_3156_1)
   H2O + 1-phosphatidyl-1D-myo-inositol 4-phosphate (1-16:0, 2-18:1) => phosphate + 1-phosphatidyl-1D-myo-inositol (1-16:0, 2-18:1)  (cytoplasm)
   Genes: INP52

3905. PI 4-P phosphatase (1-16:0, 2-18:1), cytoplasm (r_3156_2)
   H2O + 1-phosphatidyl-1D-myo-inositol 4-phosphate (1-16:0, 2-18:1) => phosphate + 1-phosphatidyl-1D-myo-inositol (1-16:0, 2-18:1)  (cytoplasm)
   Genes: INP53

3906. PI 4,5-P2 phosphatase (1-16:0, 2-18:1), cytoplasm (r_3204_2)
   H2O + 1-phosphatidyl-1D-myo-inositol 4,5-bisphosphate (1-16:0, 2-18:1) => phosphate + 1-phosphatidyl-1D-myo-inositol 4-phosphate (1-16:0, 2-18:1)  (cytoplasm)
   Genes: INP52

3907. PI 4,5-P2 phosphatase (1-16:0, 2-18:1), cytoplasm (r_3204_3)
   H2O + 1-phosphatidyl-1D-myo-inositol 4,5-bisphosphate (1-16:0, 2-18:1) => phosphate + 1-phosphatidyl-1D-myo-inositol 4-phosphate (1-16:0, 2-18:1)  (cytoplasm)
   Genes: INP53

3908. PI 4,5-P2 phosphatase (1-16:1, 2-18:1), cytoplasm (r_3205_1)
   H2O + 1-phosphatidyl-1D-myo-inositol 4,5-bisphosphate (1-16:1, 2-18:1) => phosphate + 1-phosphatidyl-1D-myo-inositol 4-phosphate (1-16:1, 2-18:1)  (cytoplasm)
   Genes: INP51

3909. PI 4-P phosphatase (1-16:1, 2-18:1), cytoplasm (r_3157_1)
   H2O + 1-phosphatidyl-1D-myo-inositol 4-phosphate (1-16:1, 2-18:1) => phosphate + 1-phosphatidyl-1D-myo-inositol (1-16:1, 2-18:1)  (cytoplasm)
   Genes: INP52

3910. PI 4-P phosphatase (1-16:1, 2-18:1), cytoplasm (r_3157_2)
   H2O + 1-phosphatidyl-1D-myo-inositol 4-phosphate (1-16:1, 2-18:1) => phosphate + 1-phosphatidyl-1D-myo-inositol (1-16:1, 2-18:1)  (cytoplasm)
   Genes: INP53

3911. PI 4,5-P2 phosphatase (1-16:1, 2-18:1), cytoplasm (r_3205_2)
   H2O + 1-phosphatidyl-1D-myo-inositol 4,5-bisphosphate (1-16:1, 2-18:1) => phosphate + 1-phosphatidyl-1D-myo-inositol 4-phosphate (1-16:1, 2-18:1)  (cytoplasm)
   Genes: INP52

3912. PI 4,5-P2 phosphatase (1-16:1, 2-18:1), cytoplasm (r_3205_3)
   H2O + 1-phosphatidyl-1D-myo-inositol 4,5-bisphosphate (1-16:1, 2-18:1) => phosphate + 1-phosphatidyl-1D-myo-inositol 4-phosphate (1-16:1, 2-18:1)  (cytoplasm)
   Genes: INP53

3913. PI 4,5-P2 phosphatase (1-18:0, 2-18:1), cytoplasm (r_3206_1)
   H2O + 1-phosphatidyl-1D-myo-inositol 4,5-bisphosphate (1-18:0, 2-18:1) => phosphate + 1-phosphatidyl-1D-myo-inositol 4-phosphate (1-18:0, 2-18:1)  (cytoplasm)
   Genes: INP51

3914. PI 4-P phosphatase (1-18:0, 2-18:1), cytoplasm (r_3158_1)
   H2O + 1-phosphatidyl-1D-myo-inositol 4-phosphate (1-18:0, 2-18:1) => phosphate + 1-phosphatidyl-1D-myo-inositol (1-18:0, 2-18:1)  (cytoplasm)
   Genes: INP52

3915. PI 4-P phosphatase (1-18:0, 2-18:1), cytoplasm (r_3158_2)
   H2O + 1-phosphatidyl-1D-myo-inositol 4-phosphate (1-18:0, 2-18:1) => phosphate + 1-phosphatidyl-1D-myo-inositol (1-18:0, 2-18:1)  (cytoplasm)
   Genes: INP53

3916. PI 4,5-P2 phosphatase (1-18:0, 2-18:1), cytoplasm (r_3206_2)
   H2O + 1-phosphatidyl-1D-myo-inositol 4,5-bisphosphate (1-18:0, 2-18:1) => phosphate + 1-phosphatidyl-1D-myo-inositol 4-phosphate (1-18:0, 2-18:1)  (cytoplasm)
   Genes: INP52

3917. PI 4,5-P2 phosphatase (1-18:0, 2-18:1), cytoplasm (r_3206_3)
   H2O + 1-phosphatidyl-1D-myo-inositol 4,5-bisphosphate (1-18:0, 2-18:1) => phosphate + 1-phosphatidyl-1D-myo-inositol 4-phosphate (1-18:0, 2-18:1)  (cytoplasm)
   Genes: INP53

3918. PI 4,5-P2 phosphatase (1-18:1, 2-18:1), cytoplasm (r_3207_1)
   H2O + 1-phosphatidyl-1D-myo-inositol 4,5-bisphosphate (1-18:1, 2-18:1) => phosphate + 1-phosphatidyl-1D-myo-inositol 4-phosphate (1-18:1, 2-18:1)  (cytoplasm)
   Genes: INP51

3919. PI 4-P phosphatase (1-18:1, 2-18:1), cytoplasm (r_3159_1)
   H2O + 1-phosphatidyl-1D-myo-inositol 4-phosphate (1-18:1, 2-18:1) => phosphate + 1-phosphatidyl-1D-myo-inositol (1-18:1, 2-18:1)  (cytoplasm)
   Genes: INP52

3920. PI 4-P phosphatase (1-18:1, 2-18:1), cytoplasm (r_3159_2)
   H2O + 1-phosphatidyl-1D-myo-inositol 4-phosphate (1-18:1, 2-18:1) => phosphate + 1-phosphatidyl-1D-myo-inositol (1-18:1, 2-18:1)  (cytoplasm)
   Genes: INP53

3921. PI 4,5-P2 phosphatase (1-18:1, 2-18:1), cytoplasm (r_3207_2)
   H2O + 1-phosphatidyl-1D-myo-inositol 4,5-bisphosphate (1-18:1, 2-18:1) => phosphate + 1-phosphatidyl-1D-myo-inositol 4-phosphate (1-18:1, 2-18:1)  (cytoplasm)
   Genes: INP52

3922. PI 4,5-P2 phosphatase (1-18:1, 2-18:1), cytoplasm (r_3207_3)
   H2O + 1-phosphatidyl-1D-myo-inositol 4,5-bisphosphate (1-18:1, 2-18:1) => phosphate + 1-phosphatidyl-1D-myo-inositol 4-phosphate (1-18:1, 2-18:1)  (cytoplasm)
   Genes: INP53

3923. PI 4,5-P2 phosphatase (1-16:0, 2-16:1), ER membrane (r_3208)
   H2O + 1-phosphatidyl-1D-myo-inositol 4,5-bisphosphate (1-16:0, 2-16:1) => phosphate + 1-phosphatidyl-1D-myo-inositol 4-phosphate (1-16:0, 2-16:1)  (endoplasmic reticulum membrane)
   Genes: INP54

3924. PI 4-P phosphatase (1-16:0, 2-16:1), ER membrane (r_3160)
   H2O + 1-phosphatidyl-1D-myo-inositol 4-phosphate (1-16:0, 2-16:1) => phosphate + 1-phosphatidyl-1D-myo-inositol (1-16:0, 2-16:1)  (endoplasmic reticulum membrane)
   Genes: SAC1

3925. PI 4,5-P2 phosphatase (1-16:1, 2-16:1), ER membrane (r_3209)
   H2O + 1-phosphatidyl-1D-myo-inositol 4,5-bisphosphate (1-16:1, 2-16:1) => phosphate + 1-phosphatidyl-1D-myo-inositol 4-phosphate (1-16:1, 2-16:1)  (endoplasmic reticulum membrane)
   Genes: INP54

3926. PI 4-P phosphatase (1-16:1, 2-16:1), ER membrane (r_3161)
   H2O + 1-phosphatidyl-1D-myo-inositol 4-phosphate (1-16:1, 2-16:1) => phosphate + 1-phosphatidyl-1D-myo-inositol (1-16:1, 2-16:1)  (endoplasmic reticulum membrane)
   Genes: SAC1

3927. PI 4,5-P2 phosphatase (1-18:0, 2-16:1), ER membrane (r_3210)
   H2O + 1-phosphatidyl-1D-myo-inositol 4,5-bisphosphate (1-18:0, 2-16:1) => phosphate + 1-phosphatidyl-1D-myo-inositol 4-phosphate (1-18:0, 2-16:1)  (endoplasmic reticulum membrane)
   Genes: INP54

3928. PI 4-P phosphatase (1-18:0, 2-16:1), ER membrane (r_3162)
   H2O + 1-phosphatidyl-1D-myo-inositol 4-phosphate (1-18:0, 2-16:1) => phosphate + 1-phosphatidyl-1D-myo-inositol (1-18:0, 2-16:1)  (endoplasmic reticulum membrane)
   Genes: SAC1

3929. PI 4,5-P2 phosphatase (1-18:1, 2-16:1), ER membrane (r_3211)
   H2O + 1-phosphatidyl-1D-myo-inositol 4,5-bisphosphate (1-18:1, 2-16:1) => phosphate + 1-phosphatidyl-1D-myo-inositol 4-phosphate (1-18:1, 2-16:1)  (endoplasmic reticulum membrane)
   Genes: INP54

3930. PI 4-P phosphatase (1-18:1, 2-16:1), ER membrane (r_3163)
   H2O + 1-phosphatidyl-1D-myo-inositol 4-phosphate (1-18:1, 2-16:1) => phosphate + 1-phosphatidyl-1D-myo-inositol (1-18:1, 2-16:1)  (endoplasmic reticulum membrane)
   Genes: SAC1

3931. PI 4,5-P2 phosphatase (1-16:0, 2-18:1), ER membrane (r_3212)
   H2O + 1-phosphatidyl-1D-myo-inositol 4,5-bisphosphate (1-16:0, 2-18:1) => phosphate + 1-phosphatidyl-1D-myo-inositol 4-phosphate (1-16:0, 2-18:1)  (endoplasmic reticulum membrane)
   Genes: INP54

3932. PI 4-P phosphatase (1-16:0, 2-18:1), ER membrane (r_3164)
   H2O + 1-phosphatidyl-1D-myo-inositol 4-phosphate (1-16:0, 2-18:1) => phosphate + 1-phosphatidyl-1D-myo-inositol (1-16:0, 2-18:1)  (endoplasmic reticulum membrane)
   Genes: SAC1

3933. PI 4,5-P2 phosphatase (1-16:1, 2-18:1), ER membrane (r_3213)
   H2O + 1-phosphatidyl-1D-myo-inositol 4,5-bisphosphate (1-16:1, 2-18:1) => phosphate + 1-phosphatidyl-1D-myo-inositol 4-phosphate (1-16:1, 2-18:1)  (endoplasmic reticulum membrane)
   Genes: INP54

3934. PI 4-P phosphatase (1-16:1, 2-18:1), ER membrane (r_3165)
   H2O + 1-phosphatidyl-1D-myo-inositol 4-phosphate (1-16:1, 2-18:1) => phosphate + 1-phosphatidyl-1D-myo-inositol (1-16:1, 2-18:1)  (endoplasmic reticulum membrane)
   Genes: SAC1

3935. PI 4,5-P2 phosphatase (1-18:0, 2-18:1), ER membrane (r_3214)
   H2O + 1-phosphatidyl-1D-myo-inositol 4,5-bisphosphate (1-18:0, 2-18:1) => phosphate + 1-phosphatidyl-1D-myo-inositol 4-phosphate (1-18:0, 2-18:1)  (endoplasmic reticulum membrane)
   Genes: INP54

3936. PI 4-P phosphatase (1-18:0, 2-18:1), ER membrane (r_3166)
   H2O + 1-phosphatidyl-1D-myo-inositol 4-phosphate (1-18:0, 2-18:1) => phosphate + 1-phosphatidyl-1D-myo-inositol (1-18:0, 2-18:1)  (endoplasmic reticulum membrane)
   Genes: SAC1

3937. PI 4,5-P2 phosphatase (1-18:1, 2-18:1), ER membrane (r_3215)
   H2O + 1-phosphatidyl-1D-myo-inositol 4,5-bisphosphate (1-18:1, 2-18:1) => phosphate + 1-phosphatidyl-1D-myo-inositol 4-phosphate (1-18:1, 2-18:1)  (endoplasmic reticulum membrane)
   Genes: INP54

3938. PI 4-P phosphatase (1-18:1, 2-18:1), ER membrane (r_3167)
   H2O + 1-phosphatidyl-1D-myo-inositol 4-phosphate (1-18:1, 2-18:1) => phosphate + 1-phosphatidyl-1D-myo-inositol (1-18:1, 2-18:1)  (endoplasmic reticulum membrane)
   Genes: SAC1

3939. lysoPA phosphatase (16:0), cytoplasm (r_3240)
   H2O + 1-acyl-sn-glycerol 3-phosphate (16:0) => phosphate + 1-monoglyceride (16:0)  (cytoplasm)
   Genes: PHM8

3940. lysoPA phosphatase (16:1), cytoplasm (r_3241)
   H2O + 1-acyl-sn-glycerol 3-phosphate (16:1) => phosphate + 1-monoglyceride (16:1)  (cytoplasm)
   Genes: PHM8

3941. lysoPA phosphatase (18:0), cytoplasm (r_3242)
   H2O + 1-acyl-sn-glycerol 3-phosphate (18:0) => phosphate + 1-monoglyceride (18:0)  (cytoplasm)
   Genes: PHM8

3942. lysoPA phosphatase (18:1), cytoplasm (r_3243)
   H2O + 1-acyl-sn-glycerol 3-phosphate (18:1) => phosphate + 1-monoglyceride (18:1)  (cytoplasm)
   Genes: PHM8

3943. lysoPA phosphatase (16:0), vacuolar membrane (r_3244)
   H2O + 1-acyl-sn-glycerol 3-phosphate (16:0) => phosphate + 1-monoglyceride (16:0)  (vacuolar membrane)
   Genes: DPP1

3944. lysoPA phosphatase (16:1), vacuolar membrane (r_3245)
   H2O + 1-acyl-sn-glycerol 3-phosphate (16:1) => phosphate + 1-monoglyceride (16:1)  (vacuolar membrane)
   Genes: DPP1

3945. lysoPA phosphatase (18:0), vacuolar membrane (r_3246)
   H2O + 1-acyl-sn-glycerol 3-phosphate (18:0) => phosphate + 1-monoglyceride (18:0)  (vacuolar membrane)
   Genes: DPP1

3946. lysoPA phosphatase (18:1), vacuolar membrane (r_3247)
   H2O + 1-acyl-sn-glycerol 3-phosphate (18:1) => phosphate + 1-monoglyceride (18:1)  (vacuolar membrane)
   Genes: DPP1

3947. lysoPA phosphatase (16:0), Golgi membrane (r_3248)
   H2O + 1-acyl-sn-glycerol 3-phosphate (16:0) => phosphate + 1-monoglyceride (16:0)  (Golgi membrane)
   Genes: LPP1

3948. lysoPA phosphatase (16:1), Golgi membrane (r_3249)
   H2O + 1-acyl-sn-glycerol 3-phosphate (16:1) => phosphate + 1-monoglyceride (16:1)  (Golgi membrane)
   Genes: LPP1

3949. lysoPA phosphatase (18:0), Golgi membrane (r_3250)
   H2O + 1-acyl-sn-glycerol 3-phosphate (18:0) => phosphate + 1-monoglyceride (18:0)  (Golgi membrane)
   Genes: LPP1

3950. lysoPA phosphatase (18:1), Golgi membrane (r_3251)
   H2O + 1-acyl-sn-glycerol 3-phosphate (18:1) => phosphate + 1-monoglyceride (18:1)  (Golgi membrane)
   Genes: LPP1

3951. ergosteryl ester hydrolase (16:1), lipid particle (r_3252_1)
   ergosteryl palmitoleate + H2O => ergosterol + H+ + palmitoleate  (lipid particle)
   Genes: TGL1

3952. fatty-acid--CoA ligase (hexadecenoate), lipid particle (r_2203_1_fwd)
   CoA + ATP + palmitoleate => diphosphate + AMP + palmitoleoyl-CoA(4-)  (lipid particle)
   Genes: FAA4

3953. fatty-acid--CoA ligase (hexadecenoate), lipid particle (r_2203_1_rvs)
   diphosphate + AMP + palmitoleoyl-CoA(4-) => CoA + ATP + palmitoleate  (lipid particle)
   Genes: FAA4

3954. fatty-acid--CoA ligase (hexadecenoate), lipid particle (r_2203_2_fwd)
   CoA + ATP + palmitoleate => diphosphate + AMP + palmitoleoyl-CoA(4-)  (lipid particle)
   Genes: FAA1

3955. fatty-acid--CoA ligase (hexadecenoate), lipid particle (r_2203_2_rvs)
   diphosphate + AMP + palmitoleoyl-CoA(4-) => CoA + ATP + palmitoleate  (lipid particle)
   Genes: FAA1

3956. glycerol-3-phosphate acyltransferase (16:1), lipid particle (r_2317)
   palmitoleoyl-CoA(4-) + glycerol 3-phosphate => CoA + 1-acyl-sn-glycerol 3-phosphate (16:1)  (lipid particle)
   Genes: GPT2

3957. 1-acyl-sn-glycerol-3-phosphate acyltransferase (1-16:1, 2-18:1), lipid particle (r_2341_1)
   oleoyl-CoA + 1-acyl-sn-glycerol 3-phosphate (16:1) => CoA + phosphatidate (1-16:1, 2-18:1)  (lipid particle)
   Genes: SLC1

3958. 1-acyl-sn-glycerol-3-phosphate acyltransferase (1-16:1, 2-18:1), lipid particle (r_2341_2)
   oleoyl-CoA + 1-acyl-sn-glycerol 3-phosphate (16:1) => CoA + phosphatidate (1-16:1, 2-18:1)  (lipid particle)
   Genes: TGL4

3959. 1-acyl-sn-glycerol-3-phosphate acyltransferase (1-16:1, 2-18:1), lipid particle (r_2341_3)
   oleoyl-CoA + 1-acyl-sn-glycerol 3-phosphate (16:1) => CoA + phosphatidate (1-16:1, 2-18:1)  (lipid particle)
   Genes: TGL5

3960. dihydroxyacetone phosphate acyltransferase (16:1), lipid particle (r_2321)
   palmitoleoyl-CoA(4-) + dihydroxyacetone phosphate => CoA + acylglycerone phosphate (16:1)  (lipid particle)
   Genes: GPT2

3961. acyl dhap reductase (16:1), lipid particle (r_2329)
   H+ + acylglycerone phosphate (16:1) + NADPH => 1-acyl-sn-glycerol 3-phosphate (16:1) + NADP(+)  (lipid particle)
   Genes: AYR1

3962. diacylglycerol acyltransferase (1-16:0, 2-16:1, 3-16:1), lipid particle (r_2408)
   palmitoleoyl-CoA(4-) + diglyceride (1-16:0, 2-16:1) => CoA + triglyceride (1-16:0, 2-16:1, 3-16:1)  (lipid particle)
   Genes: DGA1

3963. TAG lipase (1-16:0, 2-16:1, 3-16:1), lipid particle (r_3265_1)
   triglyceride (1-16:0, 2-16:1, 3-16:1) + H2O => H+ + palmitoleate + diglyceride (1-16:0, 2-16:1)  (lipid particle)
   Genes: LDH1

3964. diacylglycerol acyltransferase (1-16:0, 2-16:1, 3-16:0), lipid particle (r_2400)
   palmitoyl-CoA + diglyceride (1-16:0, 2-16:1) => CoA + triglyceride (1-16:0, 2-16:1, 3-16:0)  (lipid particle)
   Genes: DGA1

3965. TAG lipase (1-16:0, 2-16:1, 3-16:0), lipid particle (r_3264_1)
   triglyceride (1-16:0, 2-16:1, 3-16:0) + H2O => H+ + palmitate + diglyceride (1-16:0, 2-16:1)  (lipid particle)
   Genes: LDH1

3966. fatty-acid--CoA ligase (hexadecanoate), lipid particle (r_2202_1_fwd)
   CoA + ATP + palmitate => diphosphate + AMP + palmitoyl-CoA  (lipid particle)
   Genes: FAA4

3967. fatty-acid--CoA ligase (hexadecanoate), lipid particle (r_2202_1_rvs)
   diphosphate + AMP + palmitoyl-CoA => CoA + ATP + palmitate  (lipid particle)
   Genes: FAA4

3968. fatty-acid--CoA ligase (hexadecanoate), lipid particle (r_2202_2_fwd)
   CoA + ATP + palmitate => diphosphate + AMP + palmitoyl-CoA  (lipid particle)
   Genes: FAA1

3969. fatty-acid--CoA ligase (hexadecanoate), lipid particle (r_2202_2_rvs)
   diphosphate + AMP + palmitoyl-CoA => CoA + ATP + palmitate  (lipid particle)
   Genes: FAA1

3970. glycerol-3-phosphate acyltransferase (16:0), lipid particle (r_2316)
   palmitoyl-CoA + glycerol 3-phosphate => CoA + 1-acyl-sn-glycerol 3-phosphate (16:0)  (lipid particle)
   Genes: GPT2

3971. 1-acyl-sn-glycerol-3-phosphate acyltransferase (1-16:0, 2-18:1), lipid particle (r_2340_1)
   oleoyl-CoA + 1-acyl-sn-glycerol 3-phosphate (16:0) => CoA + phosphatidate (1-16:0, 2-18:1)  (lipid particle)
   Genes: SLC1

3972. 1-acyl-sn-glycerol-3-phosphate acyltransferase (1-16:0, 2-18:1), lipid particle (r_2340_2)
   oleoyl-CoA + 1-acyl-sn-glycerol 3-phosphate (16:0) => CoA + phosphatidate (1-16:0, 2-18:1)  (lipid particle)
   Genes: TGL4

3973. 1-acyl-sn-glycerol-3-phosphate acyltransferase (1-16:0, 2-18:1), lipid particle (r_2340_3)
   oleoyl-CoA + 1-acyl-sn-glycerol 3-phosphate (16:0) => CoA + phosphatidate (1-16:0, 2-18:1)  (lipid particle)
   Genes: TGL5

3974. dihydroxyacetone phosphate acyltransferase (16:0), lipid particle (r_2320)
   palmitoyl-CoA + dihydroxyacetone phosphate => CoA + acylglycerone phosphate (16:0)  (lipid particle)
   Genes: GPT2

3975. acyl dhap reductase (16:0), lipid particle (r_2328)
   H+ + acylglycerone phosphate (16:0) + NADPH => 1-acyl-sn-glycerol 3-phosphate (16:0) + NADP(+)  (lipid particle)
   Genes: AYR1

3976. diacylglycerol acyltransferase (1-16:0, 2-18:1, 3-16:0), lipid particle (r_2401)
   palmitoyl-CoA + diglyceride (1-16:0, 2-18:1) => CoA + triglyceride (1-16:0, 2-18:1, 3-16:0)  (lipid particle)
   Genes: DGA1

3977. TAG lipase (1-16:0, 2-18:1, 3-16:0), lipid particle (r_3280_1)
   triglyceride (1-16:0, 2-18:1, 3-16:0) + H2O => H+ + palmitate + diglyceride (1-16:0, 2-18:1)  (lipid particle)
   Genes: LDH1

3978. diacylglycerol acyltransferase (1-16:0, 2-18:1, 3-16:1), lipid particle (r_2409)
   palmitoleoyl-CoA(4-) + diglyceride (1-16:0, 2-18:1) => CoA + triglyceride (1-16:0, 2-18:1, 3-16:1)  (lipid particle)
   Genes: DGA1

3979. TAG lipase (1-16:0, 2-18:1, 3-16:1), lipid particle (r_3281_1)
   triglyceride (1-16:0, 2-18:1, 3-16:1) + H2O => H+ + palmitoleate + diglyceride (1-16:0, 2-18:1)  (lipid particle)
   Genes: LDH1

3980. diacylglycerol acyltransferase (1-16:0, 2-18:1, 3-18:0), lipid particle (r_2417)
   stearoyl-CoA + diglyceride (1-16:0, 2-18:1) => CoA + triglyceride (1-16:0, 2-18:1, 3-18:0)  (lipid particle)
   Genes: DGA1

3981. TAG lipase (1-16:0, 2-18:1, 3-18:0), lipid particle (r_3282_1)
   triglyceride (1-16:0, 2-18:1, 3-18:0) + H2O => H+ + stearate + diglyceride (1-16:0, 2-18:1)  (lipid particle)
   Genes: LDH1

3982. fatty-acid--CoA ligase (octadecanoate), lipid particle (r_2204_1_fwd)
   CoA + ATP + stearate => diphosphate + AMP + stearoyl-CoA  (lipid particle)
   Genes: FAA4

3983. fatty-acid--CoA ligase (octadecanoate), lipid particle (r_2204_1_rvs)
   diphosphate + AMP + stearoyl-CoA => CoA + ATP + stearate  (lipid particle)
   Genes: FAA4

3984. fatty-acid--CoA ligase (octadecanoate), lipid particle (r_2204_2_fwd)
   CoA + ATP + stearate => diphosphate + AMP + stearoyl-CoA  (lipid particle)
   Genes: FAA1

3985. fatty-acid--CoA ligase (octadecanoate), lipid particle (r_2204_2_rvs)
   diphosphate + AMP + stearoyl-CoA => CoA + ATP + stearate  (lipid particle)
   Genes: FAA1

3986. glycerol-3-phosphate acyltransferase (18:0), lipid particle (r_2318)
   stearoyl-CoA + glycerol 3-phosphate => CoA + 1-acyl-sn-glycerol 3-phosphate (18:0)  (lipid particle)
   Genes: GPT2

3987. 1-acyl-sn-glycerol-3-phosphate acyltransferase (1-18:0, 2-18:1), lipid particle (r_2342_1)
   oleoyl-CoA + 1-acyl-sn-glycerol 3-phosphate (18:0) => CoA + phosphatidate (1-18:0, 2-18:1)  (lipid particle)
   Genes: SLC1

3988. 1-acyl-sn-glycerol-3-phosphate acyltransferase (1-18:0, 2-18:1), lipid particle (r_2342_2)
   oleoyl-CoA + 1-acyl-sn-glycerol 3-phosphate (18:0) => CoA + phosphatidate (1-18:0, 2-18:1)  (lipid particle)
   Genes: TGL4

3989. 1-acyl-sn-glycerol-3-phosphate acyltransferase (1-18:0, 2-18:1), lipid particle (r_2342_3)
   oleoyl-CoA + 1-acyl-sn-glycerol 3-phosphate (18:0) => CoA + phosphatidate (1-18:0, 2-18:1)  (lipid particle)
   Genes: TGL5

3990. dihydroxyacetone phosphate acyltransferase (18:0), lipid particle (r_2322)
   stearoyl-CoA + dihydroxyacetone phosphate => CoA + acylglycerone phosphate (18:0)  (lipid particle)
   Genes: GPT2

3991. acyl dhap reductase (18:0), lipid particle (r_2330)
   H+ + acylglycerone phosphate (18:0) + NADPH => 1-acyl-sn-glycerol 3-phosphate (18:0) + NADP(+)  (lipid particle)
   Genes: AYR1

3992. diacylglycerol acyltransferase (1-16:0, 2-16:1, 3-18:0), lipid particle (r_2416)
   stearoyl-CoA + diglyceride (1-16:0, 2-16:1) => CoA + triglyceride (1-16:0, 2-16:1, 3-18:0)  (lipid particle)
   Genes: DGA1

3993. TAG lipase (1-16:0, 2-16:1, 3-18:0), lipid particle (r_3266_1)
   triglyceride (1-16:0, 2-16:1, 3-18:0) + H2O => H+ + stearate + diglyceride (1-16:0, 2-16:1)  (lipid particle)
   Genes: LDH1

3994. diacylglycerol acyltransferase (1-16:0, 2-16:1, 3-18:1), lipid particle (r_2424)
   oleoyl-CoA + diglyceride (1-16:0, 2-16:1) => CoA + triglyceride (1-16:0, 2-16:1, 3-18:1)  (lipid particle)
   Genes: DGA1

3995. TAG lipase (1-16:0, 2-16:1, 3-18:1), lipid particle (r_3267_1)
   triglyceride (1-16:0, 2-16:1, 3-18:1) + H2O => H+ + oleate + diglyceride (1-16:0, 2-16:1)  (lipid particle)
   Genes: LDH1

3996. fatty-acid--CoA ligase (octadecenoate), lipid particle (r_2205_1_fwd)
   CoA + ATP + oleate => diphosphate + AMP + oleoyl-CoA  (lipid particle)
   Genes: FAA4

3997. fatty-acid--CoA ligase (octadecenoate), lipid particle (r_2205_1_rvs)
   diphosphate + AMP + oleoyl-CoA => CoA + ATP + oleate  (lipid particle)
   Genes: FAA4

3998. fatty-acid--CoA ligase (octadecenoate), lipid particle (r_2205_2_fwd)
   CoA + ATP + oleate => diphosphate + AMP + oleoyl-CoA  (lipid particle)
   Genes: FAA1

3999. fatty-acid--CoA ligase (octadecenoate), lipid particle (r_2205_2_rvs)
   diphosphate + AMP + oleoyl-CoA => CoA + ATP + oleate  (lipid particle)
   Genes: FAA1

4000. glycerol-3-phosphate acyltransferase (18:1), lipid particle (r_2319)
   oleoyl-CoA + glycerol 3-phosphate => CoA + 1-acyl-sn-glycerol 3-phosphate (18:1)  (lipid particle)
   Genes: GPT2

4001. 1-acyl-sn-glycerol-3-phosphate acyltransferase (1-18:1, 2-18:1), lipid particle (r_2343_1)
   oleoyl-CoA + 1-acyl-sn-glycerol 3-phosphate (18:1) => CoA + phosphatidate (1-18:1, 2-18:1)  (lipid particle)
   Genes: SLC1

4002. 1-acyl-sn-glycerol-3-phosphate acyltransferase (1-18:1, 2-18:1), lipid particle (r_2343_2)
   oleoyl-CoA + 1-acyl-sn-glycerol 3-phosphate (18:1) => CoA + phosphatidate (1-18:1, 2-18:1)  (lipid particle)
   Genes: TGL4

4003. 1-acyl-sn-glycerol-3-phosphate acyltransferase (1-18:1, 2-18:1), lipid particle (r_2343_3)
   oleoyl-CoA + 1-acyl-sn-glycerol 3-phosphate (18:1) => CoA + phosphatidate (1-18:1, 2-18:1)  (lipid particle)
   Genes: TGL5

4004. dihydroxyacetone phosphate acyltransferase (18:1), lipid particle (r_2323)
   oleoyl-CoA + dihydroxyacetone phosphate => CoA + acylglycerone phosphate (18:1)  (lipid particle)
   Genes: GPT2

4005. acyl dhap reductase (18:1), lipid particle (r_2331)
   H+ + acylglycerone phosphate (18:1) + NADPH => 1-acyl-sn-glycerol 3-phosphate (18:1) + NADP(+)  (lipid particle)
   Genes: AYR1

4006. diacylglycerol acyltransferase (1-16:0, 2-18:1, 3-18:1), lipid particle (r_2425)
   oleoyl-CoA + diglyceride (1-16:0, 2-18:1) => CoA + triglyceride (1-16:0, 2-18:1, 3-18:1)  (lipid particle)
   Genes: DGA1

4007. TAG lipase (1-16:0, 2-18:1, 3-18:1), lipid particle (r_3283_1)
   triglyceride (1-16:0, 2-18:1, 3-18:1) + H2O => H+ + oleate + diglyceride (1-16:0, 2-18:1)  (lipid particle)
   Genes: LDH1

4008. DAG lipase (1-16:0, 2-18:1), lipid particle (r_3300)
   diglyceride (1-16:0, 2-18:1) + H2O => H+ + oleate + 1-monoglyceride (16:0)  (lipid particle)
   Genes: TGL3

4009. MAG lipase (1-16:0), lipid particle (r_3308)
   H2O + 1-monoglyceride (16:0) => H+ + palmitate + glycerol  (lipid particle)
   Genes: YJU3

4010. TAG lipase (1-16:0, 2-18:1, 3-18:1), lipid particle (r_3283_2)
   triglyceride (1-16:0, 2-18:1, 3-18:1) + H2O => H+ + oleate + diglyceride (1-16:0, 2-18:1)  (lipid particle)
   Genes: TGL4

4011. TAG lipase (1-16:0, 2-18:1, 3-18:1), lipid particle (r_3283_3)
   triglyceride (1-16:0, 2-18:1, 3-18:1) + H2O => H+ + oleate + diglyceride (1-16:0, 2-18:1)  (lipid particle)
   Genes: TGL3

4012. TAG lipase (1-16:0, 2-18:1, 3-18:1), lipid particle (r_3283_4)
   triglyceride (1-16:0, 2-18:1, 3-18:1) + H2O => H+ + oleate + diglyceride (1-16:0, 2-18:1)  (lipid particle)
   Genes: TGL5

4013. diacylglycerol acyltransferase (1-16:1, 2-16:1, 3-18:1), lipid particle (r_2426)
   oleoyl-CoA + diglyceride (1-16:1, 2-16:1) => CoA + triglyceride (1-16:1, 2-16:1, 3-18:1)  (lipid particle)
   Genes: DGA1

4014. TAG lipase (1-16:1, 2-16:1, 3-18:1), lipid particle (r_3271_1)
   triglyceride (1-16:1, 2-16:1, 3-18:1) + H2O => H+ + oleate + diglyceride (1-16:1, 2-16:1)  (lipid particle)
   Genes: LDH1

4015. diacylglycerol acyltransferase (1-16:1, 2-16:1, 3-16:0), lipid particle (r_2402)
   palmitoyl-CoA + diglyceride (1-16:1, 2-16:1) => CoA + triglyceride (1-16:1, 2-16:1, 3-16:0)  (lipid particle)
   Genes: DGA1

4016. TAG lipase (1-16:1, 2-16:1, 3-16:0), lipid particle (r_3268_1)
   triglyceride (1-16:1, 2-16:1, 3-16:0) + H2O => H+ + palmitate + diglyceride (1-16:1, 2-16:1)  (lipid particle)
   Genes: LDH1

4017. diacylglycerol acyltransferase (1-16:1, 2-16:1, 3-16:1), lipid particle (r_2410)
   palmitoleoyl-CoA(4-) + diglyceride (1-16:1, 2-16:1) => CoA + triglyceride (1-16:1, 2-16:1, 3-16:1)  (lipid particle)
   Genes: DGA1

4018. TAG lipase (1-16:1, 2-16:1, 3-16:1), lipid particle (r_3269_1)
   triglyceride (1-16:1, 2-16:1, 3-16:1) + H2O => H+ + palmitoleate + diglyceride (1-16:1, 2-16:1)  (lipid particle)
   Genes: LDH1

4019. diacylglycerol acyltransferase (1-16:1, 2-16:1, 3-18:0), lipid particle (r_2418)
   stearoyl-CoA + diglyceride (1-16:1, 2-16:1) => CoA + triglyceride (1-16:1, 2-16:1, 3-18:0)  (lipid particle)
   Genes: DGA1

4020. TAG lipase (1-16:1, 2-16:1, 3-18:0), lipid particle (r_3270_1)
   triglyceride (1-16:1, 2-16:1, 3-18:0) + H2O => H+ + stearate + diglyceride (1-16:1, 2-16:1)  (lipid particle)
   Genes: LDH1

4021. DAG lipase (1-16:1, 2-16:1), lipid particle (r_3297_1)
   diglyceride (1-16:1, 2-16:1) + H2O => H+ + palmitoleate + 1-monoglyceride (16:1)  (lipid particle)
   Genes: ATG15

4022. MAG lipase (1-16:1), lipid particle (r_3309)
   H2O + 1-monoglyceride (16:1) => H+ + palmitoleate + glycerol  (lipid particle)
   Genes: YJU3

4023. DAG lipase (1-16:1, 2-16:1), lipid particle (r_3297_2)
   diglyceride (1-16:1, 2-16:1) + H2O => H+ + palmitoleate + 1-monoglyceride (16:1)  (lipid particle)
   Genes: TGL3

4024. TAG lipase (1-16:1, 2-16:1, 3-18:0), lipid particle (r_3270_2)
   triglyceride (1-16:1, 2-16:1, 3-18:0) + H2O => H+ + stearate + diglyceride (1-16:1, 2-16:1)  (lipid particle)
   Genes: TGL4

4025. TAG lipase (1-16:1, 2-16:1, 3-18:0), lipid particle (r_3270_3)
   triglyceride (1-16:1, 2-16:1, 3-18:0) + H2O => H+ + stearate + diglyceride (1-16:1, 2-16:1)  (lipid particle)
   Genes: TGL3

4026. TAG lipase (1-16:1, 2-16:1, 3-18:0), lipid particle (r_3270_4)
   triglyceride (1-16:1, 2-16:1, 3-18:0) + H2O => H+ + stearate + diglyceride (1-16:1, 2-16:1)  (lipid particle)
   Genes: TGL5

4027. TAG lipase (1-16:1, 2-16:1, 3-16:1), lipid particle (r_3269_2)
   triglyceride (1-16:1, 2-16:1, 3-16:1) + H2O => H+ + palmitoleate + diglyceride (1-16:1, 2-16:1)  (lipid particle)
   Genes: TGL4

4028. TAG lipase (1-16:1, 2-16:1, 3-16:1), lipid particle (r_3269_3)
   triglyceride (1-16:1, 2-16:1, 3-16:1) + H2O => H+ + palmitoleate + diglyceride (1-16:1, 2-16:1)  (lipid particle)
   Genes: TGL3

4029. TAG lipase (1-16:1, 2-16:1, 3-16:1), lipid particle (r_3269_4)
   triglyceride (1-16:1, 2-16:1, 3-16:1) + H2O => H+ + palmitoleate + diglyceride (1-16:1, 2-16:1)  (lipid particle)
   Genes: TGL5

4030. TAG lipase (1-16:1, 2-16:1, 3-16:0), lipid particle (r_3268_2)
   triglyceride (1-16:1, 2-16:1, 3-16:0) + H2O => H+ + palmitate + diglyceride (1-16:1, 2-16:1)  (lipid particle)
   Genes: TGL4

4031. TAG lipase (1-16:1, 2-16:1, 3-16:0), lipid particle (r_3268_3)
   triglyceride (1-16:1, 2-16:1, 3-16:0) + H2O => H+ + palmitate + diglyceride (1-16:1, 2-16:1)  (lipid particle)
   Genes: TGL3

4032. TAG lipase (1-16:1, 2-16:1, 3-16:0), lipid particle (r_3268_4)
   triglyceride (1-16:1, 2-16:1, 3-16:0) + H2O => H+ + palmitate + diglyceride (1-16:1, 2-16:1)  (lipid particle)
   Genes: TGL5

4033. TAG lipase (1-16:1, 2-16:1, 3-18:1), lipid particle (r_3271_2)
   triglyceride (1-16:1, 2-16:1, 3-18:1) + H2O => H+ + oleate + diglyceride (1-16:1, 2-16:1)  (lipid particle)
   Genes: TGL4

4034. TAG lipase (1-16:1, 2-16:1, 3-18:1), lipid particle (r_3271_3)
   triglyceride (1-16:1, 2-16:1, 3-18:1) + H2O => H+ + oleate + diglyceride (1-16:1, 2-16:1)  (lipid particle)
   Genes: TGL3

4035. TAG lipase (1-16:1, 2-16:1, 3-18:1), lipid particle (r_3271_4)
   triglyceride (1-16:1, 2-16:1, 3-18:1) + H2O => H+ + oleate + diglyceride (1-16:1, 2-16:1)  (lipid particle)
   Genes: TGL5

4036. diacylglycerol acyltransferase (1-16:1, 2-18:1, 3-18:1), lipid particle (r_2427)
   oleoyl-CoA + diglyceride (1-16:1, 2-18:1) => CoA + triglyceride (1-16:1, 2-18:1, 3-18:1)  (lipid particle)
   Genes: DGA1

4037. TAG lipase (1-16:1, 2-18:1, 3-18:1), lipid particle (r_3287_1)
   triglyceride (1-16:1, 2-18:1, 3-18:1) + H2O => H+ + oleate + diglyceride (1-16:1, 2-18:1)  (lipid particle)
   Genes: LDH1

4038. diacylglycerol acyltransferase (1-16:1, 2-18:1, 3-16:0), lipid particle (r_2403)
   palmitoyl-CoA + diglyceride (1-16:1, 2-18:1) => CoA + triglyceride (1-16:1, 2-18:1, 3-16:0)  (lipid particle)
   Genes: DGA1

4039. TAG lipase (1-16:1, 2-18:1, 3-16:0), lipid particle (r_3284_1)
   triglyceride (1-16:1, 2-18:1, 3-16:0) + H2O => H+ + palmitate + diglyceride (1-16:1, 2-18:1)  (lipid particle)
   Genes: LDH1

4040. diacylglycerol acyltransferase (1-16:1, 2-18:1, 3-16:1), lipid particle (r_2411)
   palmitoleoyl-CoA(4-) + diglyceride (1-16:1, 2-18:1) => CoA + triglyceride (1-16:1, 2-18:1, 3-16:1)  (lipid particle)
   Genes: DGA1

4041. TAG lipase (1-16:1, 2-18:1, 3-16:1), lipid particle (r_3285_1)
   triglyceride (1-16:1, 2-18:1, 3-16:1) + H2O => H+ + palmitoleate + diglyceride (1-16:1, 2-18:1)  (lipid particle)
   Genes: LDH1

4042. diacylglycerol acyltransferase (1-16:1, 2-18:1, 3-18:0), lipid particle (r_2419)
   stearoyl-CoA + diglyceride (1-16:1, 2-18:1) => CoA + triglyceride (1-16:1, 2-18:1, 3-18:0)  (lipid particle)
   Genes: DGA1

4043. TAG lipase (1-16:1, 2-18:1, 3-18:0), lipid particle (r_3286_1)
   triglyceride (1-16:1, 2-18:1, 3-18:0) + H2O => H+ + stearate + diglyceride (1-16:1, 2-18:1)  (lipid particle)
   Genes: LDH1

4044. DAG lipase (1-16:1, 2-18:1), lipid particle (r_3301)
   diglyceride (1-16:1, 2-18:1) + H2O => H+ + oleate + 1-monoglyceride (16:1)  (lipid particle)
   Genes: TGL3

4045. TAG lipase (1-16:1, 2-18:1, 3-18:0), lipid particle (r_3286_2)
   triglyceride (1-16:1, 2-18:1, 3-18:0) + H2O => H+ + stearate + diglyceride (1-16:1, 2-18:1)  (lipid particle)
   Genes: TGL4

4046. TAG lipase (1-16:1, 2-18:1, 3-18:0), lipid particle (r_3286_3)
   triglyceride (1-16:1, 2-18:1, 3-18:0) + H2O => H+ + stearate + diglyceride (1-16:1, 2-18:1)  (lipid particle)
   Genes: TGL3

4047. TAG lipase (1-16:1, 2-18:1, 3-18:0), lipid particle (r_3286_4)
   triglyceride (1-16:1, 2-18:1, 3-18:0) + H2O => H+ + stearate + diglyceride (1-16:1, 2-18:1)  (lipid particle)
   Genes: TGL5

4048. TAG lipase (1-16:1, 2-18:1, 3-16:1), lipid particle (r_3285_2)
   triglyceride (1-16:1, 2-18:1, 3-16:1) + H2O => H+ + palmitoleate + diglyceride (1-16:1, 2-18:1)  (lipid particle)
   Genes: TGL4

4049. TAG lipase (1-16:1, 2-18:1, 3-16:1), lipid particle (r_3285_3)
   triglyceride (1-16:1, 2-18:1, 3-16:1) + H2O => H+ + palmitoleate + diglyceride (1-16:1, 2-18:1)  (lipid particle)
   Genes: TGL3

4050. TAG lipase (1-16:1, 2-18:1, 3-16:1), lipid particle (r_3285_4)
   triglyceride (1-16:1, 2-18:1, 3-16:1) + H2O => H+ + palmitoleate + diglyceride (1-16:1, 2-18:1)  (lipid particle)
   Genes: TGL5

4051. TAG lipase (1-16:1, 2-18:1, 3-16:0), lipid particle (r_3284_2)
   triglyceride (1-16:1, 2-18:1, 3-16:0) + H2O => H+ + palmitate + diglyceride (1-16:1, 2-18:1)  (lipid particle)
   Genes: TGL4

4052. TAG lipase (1-16:1, 2-18:1, 3-16:0), lipid particle (r_3284_3)
   triglyceride (1-16:1, 2-18:1, 3-16:0) + H2O => H+ + palmitate + diglyceride (1-16:1, 2-18:1)  (lipid particle)
   Genes: TGL3

4053. TAG lipase (1-16:1, 2-18:1, 3-16:0), lipid particle (r_3284_4)
   triglyceride (1-16:1, 2-18:1, 3-16:0) + H2O => H+ + palmitate + diglyceride (1-16:1, 2-18:1)  (lipid particle)
   Genes: TGL5

4054. TAG lipase (1-16:1, 2-18:1, 3-18:1), lipid particle (r_3287_2)
   triglyceride (1-16:1, 2-18:1, 3-18:1) + H2O => H+ + oleate + diglyceride (1-16:1, 2-18:1)  (lipid particle)
   Genes: TGL4

4055. TAG lipase (1-16:1, 2-18:1, 3-18:1), lipid particle (r_3287_3)
   triglyceride (1-16:1, 2-18:1, 3-18:1) + H2O => H+ + oleate + diglyceride (1-16:1, 2-18:1)  (lipid particle)
   Genes: TGL3

4056. TAG lipase (1-16:1, 2-18:1, 3-18:1), lipid particle (r_3287_4)
   triglyceride (1-16:1, 2-18:1, 3-18:1) + H2O => H+ + oleate + diglyceride (1-16:1, 2-18:1)  (lipid particle)
   Genes: TGL5

4057. diacylglycerol acyltransferase (1-18:0, 2-16:1, 3-18:1), lipid particle (r_2428)
   oleoyl-CoA + diglyceride (1-18:0, 2-16:1) => CoA + triglyceride (1-18:0, 2-16:1, 3-18:1)  (lipid particle)
   Genes: DGA1

4058. TAG lipase (1-18:0, 2-16:1, 3-18:1), lipid particle (r_3275_1)
   triglyceride (1-18:0, 2-16:1, 3-18:1) + H2O => H+ + oleate + diglyceride (1-18:0, 2-16:1)  (lipid particle)
   Genes: LDH1

4059. diacylglycerol acyltransferase (1-18:0, 2-16:1, 3-16:0), lipid particle (r_2404)
   palmitoyl-CoA + diglyceride (1-18:0, 2-16:1) => CoA + triglyceride (1-18:0, 2-16:1, 3-16:0)  (lipid particle)
   Genes: DGA1

4060. TAG lipase (1-18:0, 2-16:1, 3-16:0), lipid particle (r_3272_1)
   triglyceride (1-18:0, 2-16:1, 3-16:0) + H2O => H+ + palmitate + diglyceride (1-18:0, 2-16:1)  (lipid particle)
   Genes: LDH1